A KEGG organism pathway
Organism: Rhodoferax sp. GW822-FHT02A01 (Prokaryotes > Bacteria > Betaproteobacteria > Rhodoferax)
The steps and any description are KEGG's general ones. This genome's genes are matched to them by orthology.
Only part of this genome's gene assignments is listed here.

[Genes]
* pnp (AAGF34_23800): polyribonucleotide nucleotidyltransferase [K00962; EC 2.7.7.8]
* dnaN (AAGF34_08575): DNA polymerase III subunit beta [K02338; EC 2.7.7.7]
* recA (AAGF34_09085): recombination protein RecA [K03553]
* recG (AAGF34_02750): ATP-dependent DNA helicase RecG [K03655; EC 5.6.2.4]

Name of this pathway: Homologous recombination - Rhodoferax sp. GW822-FHT02A01
KEGG pathway rhog03440
Class: Genetic Information Processing > Replication and repair
